One subsystem of Path2Models BMID000000140303, a genome-scale metabolic model of Coxiella burnetii (strain RSA 493 / Nine Mile phase I): 1 reaction and 1 gene.
The model assigns no subsystems; reactions are grouped by the KEGG pathway of their KEGG reaction, so a group may be only a fragment of its pathway. Arrows are two-way because the pipeline did not curate directions.

reaction | equation | compartment | EC | gene rule | PMID
Phosphatidylcholine 2-acylhydrolase | linoleate + 1-acylglycerophosphocholine <=> a 1,2-diacyl-sn-glycero-3-phosphocholine + H2O | intracellular | 3.1.1.4 | CBU_0489 | -

Subsystem: Linoleic acid metabolism